Pathway: Sulfur cycle - Yersinia pestis CO92 (biovar Orientalis)
KEGG pathway ype01320
Organism: Yersinia pestis CO92 (biovar Orientalis) (Prokaryotes > Bacteria > Enterobacteria > Yersinia)
Genes are placed on KEGG's reference pathway by orthology. The organism may not use every step.
Class: Pathway map

Assimilatory sulfate reduction, sulfate => H2S (module M00176, partly present)
(1) Sulfate => Adenylyl sulfate. ATP + Sulfate <=> Diphosphate + Adenylyl sulfate (R00529, EC 2.7.7.4). Catalysed by sulfate adenylyltransferase subunit 1: cysN (YPO3365); sulfate adenylyltransferase subunit 2: cysD (YPO3366).
(2) Adenylyl sulfate => 3'-Phosphoadenylyl sulfate. ATP + Adenylyl sulfate <=> ADP + 3'-Phosphoadenylyl sulfate (R00509, EC 2.7.1.25). Catalysed by adenylylsulfate kinase: cysC (YPO3364).
(3) 3'-Phosphoadenylyl sulfate => Sulfite. Reaction R02021. No gene is listed for this step.
(4) Sulfite => Hydrogen sulfide. Hydrogen sulfide + 3 NADP+ + 3 H2O <=> Sulfite + 3 NADPH + 3 H+ (R00858, EC 1.8.1.2). Catalysed by sulfite reductase (NADPH) flavoprotein alpha-component: cysJ (YPO3372); sulfite reductase (NADPH) hemoprotein beta-component: cysI (YPO3371).

Further reactions
- Hydrogen sulfide => L-Cysteine. O-Acetyl-L-serine + Hydrogen sulfide <=> L-Cysteine + Acetate (R00897, EC 2.5.1.47). Catalysed by cysteine synthase: cysK (YPO2992), YPO3147, cysM (YPO4018).

Modules complete in this genome
- Cysteine biosynthesis, serine => cysteine (M00021)
